Folate Metabolism in Allobaculum stercoricanis DSM 13633
Subsystem of EMBL GEMs Allobaculum stercoricanis DSM 13633, a genome-scale metabolic model of Allobaculum stercoricanis DSM 13633. It holds 8 reactions and 5 genes.
The model file names no subsystems; reactions are grouped by the subsystem or pathway that their identifiers have in BiGG, VMH, KEGG or MetaCyc, so a group may be only a fragment of its pathway.

1. Formate-tetrahydrofolate ligase (FTHFLi), EC 6.3.4.3
   ATP + Formate + 5,6,7,8-Tetrahydrofolate -> 10-Formyltetrahydrofolate + ADP + Phosphate  (cytosol)
   Genes: folD [WP_019892082_1] or ALLST_RS0102940 [WP_019892557_1]

2. Methenyltetrahydrofolate cyclohydrolase (MTHFC), EC 3.5.4.9
   H2O + 5,10-Methenyltetrahydrofolate <-> 10-Formyltetrahydrofolate + H+  (cytosol)
   Genes: folD [WP_019892082_1] or ALLST_RS0102940 [WP_019892557_1]

3. Glycolaldehyde dehydrogenase (GCALDD), EC 1.2.1.21
   Glycolaldehyde + H2O + NAD+ -> Glycolate + 2 H+ + NADH  (cytosol)
   Genes: ALLST_RS11000 [WP_026472763_1]

4. Methylenetetrahydrofolate dehydrogenase (NADP) (MTHFD), EC 1.5.1.5
   5,10-Methylenetetrahydrofolate + NADP+ <-> 5,10-Methenyltetrahydrofolate + NADPH  (cytosol)
   Genes: folD [WP_019892082_1]

5. Tetrahydrofolate aminomethyltransferase (THFAT), EC 2.1.2.10
   H2O + 5,10-Methenyltetrahydrofolate -> 5-Formyltetrahydrofolate + H+  (cytosol)
   Genes: ALLST_RS0100810 [WP_019892073_1]

6. Aminomethyltransferase (FOMETRi), EC 2.1.2.10
   5-Formyltetrahydrofolate + H+ -> H2O + 5,10-Methenyltetrahydrofolate  (cytosol)

7. Dihydrofolate reductase (DHFOR2)
   7,8-Dihydrofolate + NADP+ <-> NADPH + Folate  (cytosol)
   Genes: ALLST_RS0102785 [WP_026472748_1]

8. Folate reductase (FOLR2), EC 1.5.1.3
   NADPH + Folate -> 7,8-Dihydrofolate + NADP+  (cytosol)
   Genes: ALLST_RS0102785 [WP_026472748_1]

Genes: ALLST_RS0102785, folD, ALLST_RS0102940, ALLST_RS11000, ALLST_RS0100810